AGORA2 Enterococcus faecium 1230933: Histidine metabolism
Organism: Enterococcus faecium 1230933
3 reactions and 3 genes.

- N-Formimidoyl-L-glutamate + H2O + H+ => Formamide + L-glutamate in the cytosol. formimidoylglutamase (EC 3.5.3.8), encoded by EFPG_RS00940. MetaNetX MNXR33152.
- H2O + L-Histidinol phosphate => L-Histidinol + phosphate in the cytosol. histidinol-phosphatase (EC 3.1.3.15), encoded by 565656.3.2554_11.peg. MetaNetX MNXR2969.
- H2O + N-Formyl-L-aspartate <=> L-aspartate + Formate in the cytosol. N-Formyl-L-aspartate amidohydrolase, encoded by EFPG_RS06160.

Genes: EFPG_RS00940, 565656.3.2554_11.peg, EFPG_RS06160